Pathway: Lipoic acid metabolism - Bifidobacterium animalis subsp. lactis AD011
KEGG pathway bla00785
Organism: Bifidobacterium animalis subsp. lactis AD011 (Prokaryotes > Bacteria > Actinomycetota > Bifidobacterium)
Projected from a reference pathway through KEGG orthologs, so not all of it need apply to this organism.
Class: Metabolism > Metabolism of cofactors and vitamins

Reactions:
- Enzyme N6-(dihydrolipoyl)lysine <=> Enzyme N6-(lipoyl)lysine. Enzyme N6-(dihydrolipoyl)lysine + NAD+ <=> Enzyme N6-(lipoyl)lysine + NADH + H+ (R07618, EC 1.8.1.4). Catalysed by dihydrolipoyl dehydrogenase: lpdA (BLA_1228).
- Dihydrolipoylprotein <=> Lipoylprotein. Dihydrolipoylprotein + NAD+ <=> Lipoylprotein + NADH + H+ (R03815, EC 1.8.1.4). Catalysed by dihydrolipoyl dehydrogenase: lpdA.
- (R)-Lipoate => Lipoyl-AMP. ATP + (R)-Lipoate <=> Diphosphate + Lipoyl-AMP (R07770, EC 6.3.1.20). Catalysed by lipoate---protein ligase: snoP (BLA_0564).
- Octanoic acid => [Lipoyl-carrier protein E2]-N6-octanoyl-L-lysine. ATP + Octanoic acid + Lipoyl-carrier protein E2 <=> [Lipoyl-carrier protein E2]-N6-octanoyl-L-lysine + AMP + Diphosphate (R12429, EC 6.3.1.20). Catalysed by lipoate---protein ligase: snoP.
- (R)-Lipoate => Lipoylprotein. ATP + (R)-Lipoate + Glycine cleavage system H <=> Lipoylprotein + AMP + Diphosphate (R12433, EC 6.3.1.20). Catalysed by lipoate---protein ligase: snoP.
- Dihydrolipoate => Dihydrolipoyl-AMP. ATP + Dihydrolipoate <=> Dihydrolipoyl-AMP + Diphosphate (R12434). Catalysed by lipoate---protein ligase: snoP.
- (R)-Lipoate => Enzyme N6-(lipoyl)lysine. ATP + (R)-Lipoate + Lipoyl-carrier protein E2 <=> Enzyme N6-(lipoyl)lysine + AMP + Diphosphate (R12449, EC 6.3.1.20). Catalysed by lipoate---protein ligase: snoP.

Other genes on the map:
- gcvH (BLA_0570): glycine cleavage system H protein [K02437]
